Pathway: Metabolic pathways - Pteropus vampyrus (large flying fox) (part 6 of 14)
KEGG pathway pvp01100
Organism: Pteropus vampyrus (large flying fox) (Eukaryotes > Animals > Mammals > Chiroptera)
Derived from the reference map by orthology, which does not show that the pathway is active here.

Lactosylceramide biosynthesis (module M00066, complete in this genome)
Step 1: N-Acylsphingosine <=> Glucosylceramide. UDP-glucose + N-Acylsphingosine <=> UDP + Glucosylceramide (R01497, EC 2.4.1.80). Catalysed by ceramide glucosyltransferase: UGCG (105307973).
Step 2: Glucosylceramide <=> Lactosylceramide. Glucosylceramide + UDP-alpha-D-galactose <=> Lactosylceramide + UDP (R03354, EC 2.4.1.274). Catalysed by beta-1,4-galactosyltransferase 6: B4GALT6 (105293348); beta-1,4-galactosyltransferase 5: B4GALT5 (105296057).

Glutathione biosynthesis, glutamate => glutathione (module M00118, complete in this genome)
Step 1: L-Glutamate <=> gamma-L-Glutamyl-L-cysteine. ATP + L-Glutamate + L-Cysteine <=> ADP + Orthophosphate + gamma-L-Glutamyl-L-cysteine (R00894, EC 6.3.2.2). Catalysed by glutamate---cysteine ligase catalytic subunit: GCLC (105304805); glutamate---cysteine ligase regulatory subunit: GCLM (105289164).
Step 2: gamma-L-Glutamyl-L-cysteine <=> Glutathione. ATP + gamma-L-Glutamyl-L-cysteine + Glycine <=> ADP + Orthophosphate + Glutathione (R00497, EC 6.3.2.3). Catalysed by glutathione synthase: GSS (105304301).

Cholecalciferol biosynthesis (module M00103, complete in this genome)
Step 1: 7-Dehydrocholesterol <=> Vitamin D3. 7-Dehydrocholesterol + hn <=> Vitamin D3 (R03311). Non-enzymatic.
Step 2: Vitamin D3 <=> Calcidiol. Calcidiol + [Oxidized NADPH---hemoprotein reductase] + H2O <=> Vitamin D3 + [Reduced NADPH---hemoprotein reductase] + Oxygen (R03611, EC 1.14.14.24). Catalysed by vitamin D 25-hydroxylase: 105301484.
Step 3: Calcidiol <=> Calcitriol. Calcidiol + 2 Reduced adrenal ferredoxin + 2 H+ + Oxygen <=> Calcitriol + Oxidized adrenal ferredoxin + H2O (R03610, EC 1.14.15.18). Catalysed by calcidiol 1-monooxygenase (25-hydroxyvitamin D3 1alpha-hydroxylase): 105307396.

Sphingosine degradation (module M00100, complete in this genome)
Step 1: Sphingosine <=> Sphingosine 1-phosphate. Sphingosine + ATP <=> Sphingosine 1-phosphate + ADP (R01926, EC 2.7.1.91). Catalysed by sphingosine kinase: SPHK1 (105293381), SPHK2 (105301772).
Step 2: Sphingosine 1-phosphate <=> Ethanolamine phosphate. Sphingosine 1-phosphate <=> Ethanolamine phosphate + Hexadecenal (R06516, EC 4.1.2.27). Catalysed by sphinganine-1-phosphate aldolase: SGPL1 (105300140).

Glycosphingolipid biosynthesis, globo-series, LacCer => Gb4Cer (module M00068, complete in this genome)
Step 1: Lactosylceramide <=> Globotriaosylceramide. UDP-D-galactose + Lactosylceramide <=> UDP + Globotriaosylceramide (R05960, EC 2.4.1.228). Catalysed by lactosylceramide 4-alpha-galactosyltransferase: A4GALT (105298021).
Step 2: Globotriaosylceramide <=> Globoside. UDP-N-acetyl-D-galactosamine + Globotriaosylceramide <=> UDP + Globoside (R05962, EC 2.4.1.79). Catalysed by galactosylgalactosylglucosylceramide beta-D-acetylgalactosaminyltransferase: B3GALNT1 (105305269).

Glycosphingolipid biosynthesis, lacto-series, LacCer => Lc4Cer (module M00070, complete in this genome)
Step 1: Lactosylceramide <=> Lc3Cer. UDP-N-acetyl-D-glucosamine + Lactosylceramide <=> UDP + Lc3Cer (R05971, EC 2.4.1.206). Catalysed by beta-1,3-N-acetylglucosaminyltransferase 5: B3GNT5 (105307283).
Step 2: Lc3Cer <=> Lc4Cer. UDP-D-galactose + Lc3Cer <=> UDP + Lc4Cer (R06006, EC 2.4.1.86). Catalysed by beta-1,3-galactosyltransferase 5: B3GALT5 (105302336); beta-1,3-galactosyltransferase 1: B3GALT1 (105290787); beta-1,3-galactosyltransferase 2: B3GALT2 (105292594).

Glycogen degradation, glycogen => glucose-6P (module M00855, complete in this genome)
Step 1: Starch <=> D-Glucose 1-phosphate. Starch + Orthophosphate <=> Amylose + D-Glucose 1-phosphate (R02111, EC 2.4.1.1). Catalysed by glycogen phosphorylase: PYGM (105297994), PYGB (105304070), PYGL (105310228); glycogen debranching enzyme: AGL (105298178).
Step 2: D-Glucose 1-phosphate <=> D-Glucose 6-phosphate (R08639, EC 5.4.2.2). Catalysed by phosphoglucomutase: PGM1.

GDP-L-Fuc biosynthesis, GDP-Man => GDP-L-Fuc (module M01016, complete in this genome)
Step 1: GDP-mannose <=> GDP-4-dehydro-6-deoxy-D-mannose. GDP-mannose <=> GDP-4-dehydro-6-deoxy-D-mannose + H2O (R00888, EC 4.2.1.47). Catalysed by GDPmannose 4,6-dehydratase: GMDS (105307678).
Step 2: GDP-4-dehydro-6-deoxy-D-mannose <=> GDP-L-fucose. GDP-L-fucose + NADP+ <=> GDP-4-dehydro-6-deoxy-D-mannose + NADPH + H+ (R05692, EC 1.1.1.271). Catalysed by GDP-L-fucose synthase: GFUS (105301985).

GDP-L-Fuc biosynthesis, L-Fuc => GDP-L-Fuc (module M01001, complete in this genome)
Step 1: L-Fucose <=> L-Fucose 1-phosphate. ATP + L-Fucose <=> ADP + L-Fucose 1-phosphate (R03161, EC 2.7.1.52). Catalysed by fucokinase: FCSK (105305829).
Step 2: L-Fucose 1-phosphate <=> GDP-L-fucose. GTP + L-Fucose 1-phosphate <=> Diphosphate + GDP-L-fucose (R01951, EC 2.7.7.30). Catalysed by fucose-1-phosphate guanylyltransferase: FPGT (105295868).

Bile acid biosynthesis, cholesterol => cholate/chenodeoxycholate (module M00104, partly present)
Step 1: Cholesterol <=> 7alpha-Hydroxycholesterol. Cholesterol + Oxygen + [Reduced NADPH---hemoprotein reductase] <=> 7alpha-Hydroxycholesterol + [Oxidized NADPH---hemoprotein reductase] + H2O (R01463, EC 1.14.14.23). Catalysed by cholesterol 7alpha-monooxygenase: 105291411.
Step 2: 7alpha-Hydroxycholesterol <=> 7alpha-Hydroxycholest-4-en-3-one. 7alpha-Hydroxycholesterol + NAD+ <=> 7alpha-Hydroxycholest-4-en-3-one + NADH + H+ (R04263, EC 1.1.1.181). Catalysed by cholest-5-ene-3beta,7alpha-diol 3beta-dehydrogenase: HSD3B7 (105304516).
Step 3: 7alpha-Hydroxycholest-4-en-3-one <=> 4-Cholesten-7alpha,12alpha-diol-3-one. 7alpha-Hydroxycholest-4-en-3-one + [Reduced NADPH---hemoprotein reductase] + Oxygen <=> 4-Cholesten-7alpha,12alpha-diol-3-one + [Oxidized NADPH---hemoprotein reductase] + H2O (R04826, EC 1.14.14.139). Catalysed by sterol 12-alpha-hydroxylase: 105290391.
Step 4: 4-Cholesten-7alpha,12alpha-diol-3-one <=> 7alpha,12alpha-Dihydroxy-5beta-cholestan-3-one. 7alpha,12alpha-Dihydroxy-5beta-cholestan-3-one + NADP+ <=> 4-Cholesten-7alpha,12alpha-diol-3-one + NADPH + H+ (R04823, EC 1.3.1.3). Catalysed by 3-oxo-5-beta-steroid 4-dehydrogenase: AKR1D1 (105291623).
Step 5: 7alpha,12alpha-Dihydroxy-5beta-cholestan-3-one <=> 3alpha,7alpha,12alpha-Trihydroxy-5beta-cholestane. Reaction R04824 or R04825. No gene is listed for this step.
Step 6: 3alpha,7alpha,12alpha-Trihydroxy-5beta-cholestane <=> 3alpha,7alpha,12alpha,26-Tetrahydroxy-5beta-cholestane. 3alpha,7alpha,12alpha-Trihydroxy-5beta-cholestane + Oxygen + 2 H+ + 2 Reduced adrenal ferredoxin <=> 3alpha,7alpha,12alpha,26-Tetrahydroxy-5beta-cholestane + H2O + 2 Oxidized adrenal ferredoxin (R04807, EC 1.14.15.15). Catalysed by cholestanetriol 26-monooxygenase: 105291113.
Step 7: 3alpha,7alpha,12alpha,26-Tetrahydroxy-5beta-cholestane <=> 3alpha,7alpha,12alpha-Trihydroxy-5beta-cholestan-26-al (R08759, EC 1.14.15.15). Catalysed by cholestanetriol 26-monooxygenase: 105291113.
Step 8: 3alpha,7alpha,12alpha-Trihydroxy-5beta-cholestan-26-al <=> 3alpha,7alpha,12alpha-Trihydroxy-5beta-cholestanoate. 3alpha,7alpha,12alpha-Trihydroxy-5beta-cholestan-26-al + Oxygen + 2 H+ + 2 Reduced adrenal ferredoxin <=> 3alpha,7alpha,12alpha-Trihydroxy-5beta-cholestanoate + H2O + 2 Oxidized adrenal ferredoxin (R08761, EC 1.14.15.15). Catalysed by cholestanetriol 26-monooxygenase: 105291113.
Step 9: 3alpha,7alpha,12alpha-Trihydroxy-5beta-cholestanoate <=> (25R)-3alpha,7alpha,12alpha-Trihydroxy-5beta-cholestan-26-oyl-CoA. 3alpha,7alpha,12alpha-Trihydroxy-5beta-cholestanoate + ATP + CoA <=> (25R)-3alpha,7alpha,12alpha-Trihydroxy-5beta-cholestan-26-oyl-CoA + AMP + Diphosphate (R08733, EC 6.2.1.7). Catalysed by solute carrier family 27 (fatty acid transporter), member 5: SLC27A5.
Step 10: (25R)-3alpha,7alpha,12alpha-Trihydroxy-5beta-cholestan-26-oyl-CoA <=> (25S)-3alpha,7alpha,12alpha-Trihydroxy-5beta-cholestan-26-oyl-CoA (R08734, EC 5.1.99.4). Catalysed by alpha-methylacyl-CoA racemase: AMACR (105293846).
Step 11: (25S)-3alpha,7alpha,12alpha-Trihydroxy-5beta-cholestan-26-oyl-CoA <=> (24E)-3alpha,7alpha,12alpha-Trihydroxy-5beta-cholest-24-enoyl-CoA. Reaction R08735 (ACOX2), as in step 1 of module M00862.
Step 12: (24E)-3alpha,7alpha,12alpha-Trihydroxy-5beta-cholest-24-enoyl-CoA <=> (24R,25R)-3alpha,7alpha,12alpha,24-Tetrahydroxy-5beta-cholestanoyl-CoA. Reaction R04813 (HSD17B4), as in step 2 of module M00862.
Step 13: (24R,25R)-3alpha,7alpha,12alpha,24-Tetrahydroxy-5beta-cholestanoyl-CoA <=> 3alpha,7alpha,12alpha-Trihydroxy-5beta-24-oxocholestanoyl-CoA. Reaction R04812 (HSD17B4), as in step 3 of module M00862.
Step 14: 3alpha,7alpha,12alpha-Trihydroxy-5beta-24-oxocholestanoyl-CoA <=> Choloyl-CoA. Reaction R03719 (SCP2), as in step 4 of module M00862.
Step 15: Choloyl-CoA <=> Cholic acid. Choloyl-CoA + H2O <=> Cholic acid + CoA (R07296, EC 3.1.2.27). Catalysed by bile acid-CoA:amino acid N-acyltransferase: BAAT, 105296291; acyl-CoA thioesterase 8: ACOT8 (105298202).
Step 16: From the product of step 2: 7alpha-Hydroxycholest-4-en-3-one <=> 7alpha-Hydroxy-5beta-cholestan-3-one. 7alpha-Hydroxy-5beta-cholestan-3-one + NADP+ <=> 7alpha-Hydroxycholest-4-en-3-one + NADPH + H+ (R04817, EC 1.3.1.3). Catalysed by 3-oxo-5-beta-steroid 4-dehydrogenase: AKR1D1.
Step 17: 7alpha-Hydroxy-5beta-cholestan-3-one <=> 3alpha,7alpha-Dihydroxy-5beta-cholestane. Reaction R04818 or R04819. No gene is listed for this step.
Step 18: 3alpha,7alpha-Dihydroxy-5beta-cholestane <=> 3alpha,7alpha,26-Trihydroxy-5beta-cholestane. 3alpha,7alpha-Dihydroxy-5beta-cholestane + Oxygen + 2 H+ + 2 Reduced adrenal ferredoxin <=> 3alpha,7alpha,26-Trihydroxy-5beta-cholestane + H2O + 2 Oxidized adrenal ferredoxin (R04806, EC 1.14.15.15). Catalysed by cholestanetriol 26-monooxygenase: 105291113.
Step 19: 3alpha,7alpha,26-Trihydroxy-5beta-cholestane <=> 3alpha,7alpha-Dihydroxy-5beta-cholestan-26-al (R08758, EC 1.14.15.15). Catalysed by cholestanetriol 26-monooxygenase: 105291113.
Step 20: 3alpha,7alpha-Dihydroxy-5beta-cholestan-26-al <=> 3alpha,7alpha-Dihydroxy-5beta-cholestanate. 3alpha,7alpha-Dihydroxy-5beta-cholestan-26-al + Oxygen + 2 H+ + 2 Reduced adrenal ferredoxin <=> 3alpha,7alpha-Dihydroxy-5beta-cholestanate + H2O + 2 Oxidized adrenal ferredoxin (R08760, EC 1.14.15.15). Catalysed by cholestanetriol 26-monooxygenase: 105291113.
Step 21: 3alpha,7alpha-Dihydroxy-5beta-cholestanate <=> (25R)-3alpha,7alpha-Dihydroxy-5beta-cholestanoyl-CoA. 3alpha,7alpha-Dihydroxy-5beta-cholestanate + ATP + CoA <=> (25R)-3alpha,7alpha-Dihydroxy-5beta-cholestanoyl-CoA + AMP + Diphosphate (R08738, EC 6.2.1.7). Catalysed by solute carrier family 27 (fatty acid transporter), member 5: SLC27A5.
Step 22: (25R)-3alpha,7alpha-Dihydroxy-5beta-cholestanoyl-CoA <=> (25S)-3alpha,7alpha-Dihydroxy-5beta-cholestanoyl-CoA (R08739, EC 5.1.99.4). Catalysed by alpha-methylacyl-CoA racemase: AMACR.
Step 23: (25S)-3alpha,7alpha-Dihydroxy-5beta-cholestanoyl-CoA <=> (24E)-3alpha,7alpha-Dihydroxy-5beta-cholest-24-enoyl-CoA. Reaction R08740 (ACOX2), as in step 5 of module M00862.
Step 24: (24E)-3alpha,7alpha-Dihydroxy-5beta-cholest-24-enoyl-CoA <=> (24R,25R)-3alpha,7alpha,24-Trihydroxy-5beta-cholestanoyl-CoA. Reaction R04809 (HSD17B4), as in step 6 of module M00862.
Step 25: (24R,25R)-3alpha,7alpha,24-Trihydroxy-5beta-cholestanoyl-CoA <=> 3alpha,7alpha-Dihydroxy-5beta-24-oxocholestanoyl-CoA. Reaction R04810 (HSD17B4), as in step 7 of module M00862.
Step 26: 3alpha,7alpha-Dihydroxy-5beta-24-oxocholestanoyl-CoA <=> Chenodeoxycholoyl-CoA. Reaction R04811 (SCP2), as in step 8 of module M00862.
Step 27: Chenodeoxycholoyl-CoA <=> Chenodeoxycholate. Chenodeoxycholate + CoA <=> Chenodeoxycholoyl-CoA + H2O (R03974, EC 3.1.2.27). Catalysed by bile acid-CoA:amino acid N-acyltransferase: BAAT, 105296291; acyl-CoA thioesterase 8: ACOT8.

Tetrahydrofolate biosynthesis, GTP => THF (module M00126, partly present)
Step 1: GTP <=> Formamidopyrimidine nucleoside triphosphate. Reaction R00428 (GCH1), as in step 1 of module M00842.
Step 2: Formamidopyrimidine nucleoside triphosphate <=> 2,5-Diaminopyrimidine nucleoside triphosphate. Reaction R05046 (GCH1), as in step 2 of module M00842.
Step 3: 2,5-Diaminopyrimidine nucleoside triphosphate <=> 2,5-Diamino-6-(5'-triphosphoryl-3',4'-trihydroxy-2'-oxopentyl)-amino-4-oxopyrimidine. Reaction R05048 (GCH1), as in step 3 of module M00842.
Step 4: 2,5-Diamino-6-(5'-triphosphoryl-3',4'-trihydroxy-2'-oxopentyl)-amino-4-oxopyrimidine <=> 7,8-Dihydroneopterin 3'-triphosphate. Reaction R04639 (GCH1), as in step 4 of module M00842.
Step 5: 7,8-Dihydroneopterin 3'-triphosphate <=> Dihydroneopterin phosphate. Reaction R04638. No gene is listed for this step.
Step 6: Dihydroneopterin phosphate <=> 7,8-Dihydroneopterin. Reaction R04621. No gene is listed for this step.
- Alternative to steps 5-6: 7,8-Dihydroneopterin 3'-triphosphate <=> 7,8-Dihydroneopterin. 7,8-Dihydroneopterin 3'-triphosphate + 3 H2O <=> 7,8-Dihydroneopterin + 3 Orthophosphate (R04620, EC 3.1.3.1). Catalysed by alkaline phosphatase: ALPL (105290657), 105306003, 105308020.
Step 7: 7,8-Dihydroneopterin <=> 6-(Hydroxymethyl)-7,8-dihydropterin. Reaction R03504. No gene is listed for this step.
Step 8: 6-(Hydroxymethyl)-7,8-dihydropterin <=> 6-Hydroxymethyl-7,8-dihydropterin diphosphate. Reaction R03503. No gene is listed for this step.
Step 9: From the product of step 7: 6-(Hydroxymethyl)-7,8-dihydropterin <=> Dihydropteroate. Reaction R03066. No gene is listed for this step.
Step 10: From the product of step 8: 6-Hydroxymethyl-7,8-dihydropterin diphosphate <=> Dihydropteroate. Reaction R03067. No gene is listed for this step.
Step 11: Dihydropteroate <=> Dihydrofolate. ATP + Dihydropteroate + L-Glutamate <=> ADP + Orthophosphate + Dihydrofolate (R02237, EC 6.3.2.17). Catalysed by folylpolyglutamate synthase: FPGS (105294834).
Step 12: Dihydrofolate <=> Tetrahydrofolate. Tetrahydrofolate + NAD+ <=> Dihydrofolate + NADH + H+ (R00936, EC 1.5.1.3). Catalysed by dihydrofolate reductase: DHFR (105303737). Alternatively: Tetrahydrofolate + NADP+ <=> Dihydrofolate + NADPH + H+ (R00939, EC 1.5.1.3). Catalysed by dihydrofolate reductase: DHFR.

Photorespiration (module M00532, partly present)
Step 1: D-Ribulose 1,5-bisphosphate <=> 2-Phosphoglycolate + 3-Phospho-D-glycerate. Reaction R03140. No gene is listed for this step.
Step 2: 2-Phosphoglycolate <=> Glycolate. 2-Phosphoglycolate + H2O <=> Glycolate + Orthophosphate (R01334, EC 3.1.3.18). Catalysed by phosphoglycolate phosphatase: PGP (105303349).
Step 3: Glycolate + Oxygen <=> Glyoxylate + Hydrogen peroxide (R00475, EC 1.1.3.15). Catalysed by (S)-2-hydroxy-acid oxidase: HAO2 (105296371), HAO1 (105298725).
Step 4: Hydrogen peroxide => Oxygen. 2 Hydrogen peroxide <=> Oxygen + 2 H2O (R00009, EC 1.11.1.6). Catalysed by catalase: CAT (105290059).
Step 5: From the product of step 3: Glyoxylate + L-Glutamate <=> 2-Oxoglutarate + Glycine. Glycine + 2-Oxoglutarate <=> Glyoxylate + L-Glutamate (R00372, EC 2.6.1.44). Catalysed by alanine-glyoxylate transaminase / (R)-3-amino-2-methylpropionate-pyruvate transaminase: AGXT2 (105305880).
- Alternative to step 5: Glyoxylate <=> Glycine. L-Alanine + Glyoxylate <=> Pyruvate + Glycine (R00369, EC 2.6.1.44). Catalysed by alanine-glyoxylate transaminase / (R)-3-amino-2-methylpropionate-pyruvate transaminase: AGXT2.
Step 6: Glycine <=> L-Serine. Reaction R00945 (SHMT1, SHMT2), as in step 1 of module M00141.
Step 7: L-Serine + Glyoxylate <=> Hydroxypyruvate + Glycine. Reaction R00588. No gene is listed for this step.
Step 8: Hydroxypyruvate <=> D-Glycerate. D-Glycerate + NAD+ <=> Hydroxypyruvate + NADH + H+ (R01388, EC 1.1.1.81). Catalysed by glyoxylate/hydroxypyruvate reductase: GRHPR (105296226). Alternatively: D-Glycerate + NADP+ <=> Hydroxypyruvate + NADPH + H+ (R01392, EC 1.1.1.79, 1.1.1.81). Catalysed by glyoxylate/hydroxypyruvate reductase: GRHPR.
Step 9: D-Glycerate <=> 3-Phospho-D-glycerate. Reaction R01514. No gene is listed for this step.
Step 10: From the product of step 7: Glycine <=> Ammonia. Reaction R01221 (GLDC, DLD, AMT, GCSH), as in step 4 of module M00621.

De novo pyrimidine biosynthesis, glutamine (+ PRPP) => UMP (module M00051, partly present)
Step 1: L-Glutamine <=> Carbamoyl phosphate. 2 ATP + L-Glutamine + HCO3- + H2O <=> 2 ADP + Orthophosphate + L-Glutamate + Carbamoyl phosphate (R00575, EC 6.3.5.5). Catalysed by carbamoyl-phosphate synthase / aspartate carbamoyltransferase / dihydroorotase: CAD (105289732).
Step 2: Carbamoyl phosphate <=> N-Carbamoyl-L-aspartate. Carbamoyl phosphate + L-Aspartate <=> Orthophosphate + N-Carbamoyl-L-aspartate (R01397, EC 2.1.3.2). Catalysed by carbamoyl-phosphate synthase / aspartate carbamoyltransferase / dihydroorotase: CAD.
Step 3: N-Carbamoyl-L-aspartate <=> (S)-Dihydroorotate. (S)-Dihydroorotate + H2O <=> N-Carbamoyl-L-aspartate (R01993, EC 3.5.2.3). Catalysed by carbamoyl-phosphate synthase / aspartate carbamoyltransferase / dihydroorotase: CAD.
Step 4: (S)-Dihydroorotate <=> Orotate. (S)-Dihydroorotate + Quinone <=> Orotate + Hydroquinone (R01868, EC 1.3.5.2). Catalysed by dihydroorotate dehydrogenase: DHODH (105305851).
Step 5: Orotate + 5-Phospho-alpha-D-ribose 1-diphosphate <=> Orotidine 5'-phosphate. Orotidine 5'-phosphate + Diphosphate <=> Orotate + 5-Phospho-alpha-D-ribose 1-diphosphate (R01870, EC 2.4.2.10). Catalysed by uridine monophosphate synthetase: UMPS (105297609).
Step 6: Orotidine 5'-phosphate <=> UMP. Orotidine 5'-phosphate <=> UMP + CO2 (R00965, EC 4.1.1.23). Catalysed by uridine monophosphate synthetase: UMPS.

Malonate semialdehyde pathway, propanoyl-CoA => acetyl-CoA (module M00013, partly present)
Step 1: Propanoyl-CoA <=> Propenoyl-CoA. Electron-transferring flavoprotein + Propanoyl-CoA <=> Reduced electron-transferring flavoprotein + Propenoyl-CoA (R04432, EC 1.3.8.1). Catalysed by butyryl-CoA dehydrogenase: ACADS. Alternatively: Propanoyl-CoA + Oxygen <=> Propenoyl-CoA + Hydrogen peroxide (R12356, EC 1.3.3.6). Catalysed by acyl-CoA oxidase: ACOX1, ACOX3.
Step 2: Propenoyl-CoA <=> 3-Hydroxypropionyl-CoA. 3-Hydroxypropionyl-CoA <=> Propenoyl-CoA + H2O (R03045, EC 4.2.1.17). Catalysed by enoyl-CoA hydratase: ECHS1; enoyl-CoA hydratase / 3-hydroxyacyl-CoA dehydrogenase / 3,2-trans-enoyl-CoA isomerase: EHHADH; enoyl-CoA hydratase / long-chain 3-hydroxyacyl-CoA dehydrogenase: HADHA.
Step 3: 3-Hydroxypropionyl-CoA <=> 3-Hydroxypropanoate. 3-Hydroxypropanoate + CoA <=> 3-Hydroxypropionyl-CoA + H2O (R03158, EC 3.1.2.4). Catalysed by 3-hydroxyisobutyryl-CoA hydrolase: HIBCH (105289382).
Step 4: 3-Hydroxypropanoate <=> 3-Oxopropanoate. Reaction R01608. No gene is listed for this step.
Step 5: 3-Oxopropanoate <=> Acetyl-CoA. 3-Oxopropanoate + CoA + NAD+ <=> Acetyl-CoA + CO2 + NADH + H+ (R00705, EC 1.2.1.18, 1.2.1.27). Catalysed by malonate-semialdehyde dehydrogenase (acetylating) / methylmalonate-semialdehyde dehydrogenase: ALDH6A1 (105299239). Alternatively: 3-Oxopropanoate + CoA + NADP+ <=> Acetyl-CoA + CO2 + NADPH + H+ (R00706, EC 1.2.1.18). Catalysed by malonate-semialdehyde dehydrogenase (acetylating) / methylmalonate-semialdehyde dehydrogenase: ALDH6A1.

Purine degradation, xanthine => urea (module M00546, partly present)
Step 1: Xanthine <=> Urate. Reaction R02103 (XDH), as in step 7 of module M00958. Alternatively: Reaction R02107 (XDH), as in step 7 of module M00958.
Step 2: Urate <=> 5-Hydroxyisourate. Urate + Oxygen + H2O <=> 5-Hydroxyisourate + Hydrogen peroxide (R02106, EC 1.7.3.3). Catalysed by urate oxidase: 105289066.
Step 3: 5-Hydroxyisourate <=> 5-Hydroxy-2-oxo-4-ureido-2,5-dihydro-1H-imidazole-5-carboxylate. 5-Hydroxyisourate + H2O <=> 5-Hydroxy-2-oxo-4-ureido-2,5-dihydro-1H-imidazole-5-carboxylate (R06601, EC 3.5.2.17). Catalysed by 5-hydroxyisourate hydrolase: 105304849.
Step 4: 5-Hydroxy-2-oxo-4-ureido-2,5-dihydro-1H-imidazole-5-carboxylate <=> (S)-Allantoin. 5-Hydroxy-2-oxo-4-ureido-2,5-dihydro-1H-imidazole-5-carboxylate <=> (S)-Allantoin + CO2 (R06604, EC 4.1.1.97). Catalysed by 2-oxo-4-hydroxy-4-carboxy-5-ureidoimidazoline decarboxylase: URAD (105292133).
Step 5: (S)-Allantoin <=> Allantoate. Reaction R02425. No gene is listed for this step.
Step 6: Allantoate <=> Urea. Allantoate + H2O <=> (S)-Ureidoglycolate + Urea (R02422, EC 3.5.3.4). Catalysed by allantoicase: ALLC (105301652).

Heme biosynthesis, bacteria, glutamyl-tRNA => coproporphyrin III => heme (module M00926, partly present)
Step 1: L-Glutamyl-tRNA(Glu) <=> (S)-4-Amino-5-oxopentanoate. Reaction R04109. No gene is listed for this step.
Step 2: (S)-4-Amino-5-oxopentanoate <=> 5-Aminolevulinate. Reaction R02272. No gene is listed for this step.
Step 3: 5-Aminolevulinate <=> Porphobilinogen. Reaction R00036 (ALAD), as in step 2 of module M00868.
Step 4: Porphobilinogen <=> Hydroxymethylbilane. Reaction R00084 (HMBS), as in step 3 of module M00868.
Step 5: Hydroxymethylbilane <=> Uroporphyrinogen III. Reaction R03165 (UROS), as in step 4 of module M00868.
Step 6: Uroporphyrinogen III <=> Coproporphyrinogen III. Reaction R03197 (UROD), as in step 5 of module M00868.
Step 7: Coproporphyrinogen III <=> Coproporphyrin III. Coproporphyrinogen III + 3 Oxygen <=> Coproporphyrin III + 3 Hydrogen peroxide (R04178, EC 1.3.3.15). Catalysed by protoporphyrinogen/coproporphyrinogen III oxidase: PPOX.
Step 8: Coproporphyrin III <=> Fe-coproporphyrin III. Fe-coproporphyrin III + 2 H+ <=> Coproporphyrin III + Fe2+ (R11329, EC 4.99.1.9). Catalysed by protoporphyrin/coproporphyrin ferrochelatase: FECH.
Step 9: Fe-coproporphyrin III <=> Heme. Reaction R11522. No gene is listed for this step.

O-glycan biosynthesis, mucin type core (module M00056, partly present)
Step 1: [Protein]-L-serine + UDP-N-acetyl-D-galactosamine <=> Tn antigen. UDP-N-acetyl-D-galactosamine + [Protein]-L-serine <=> UDP + Tn antigen (R05907, EC 2.4.1.41). Catalysed by polypeptide N-acetylgalactosaminyltransferase: GALNT15 (105288574), GALNT10 (105289931), GALNT3 (105290847), GALNT5 (105291393), GALNT13 (105291478), GALNT7 (105292210), GALNTL6 (105292211), GALNT1 (105293063), 105293230, GALNT8 (105293277), GALNT12 (105296288), GALNT17 (105296718), GALNT14 (105299155), GALNT18 (105303548), GALNT11 (105303764), GALNTL5 (105303779), GALNT2 (105306025), GALNT6 (105307019), GALNT16 (105308019).
Step 2: Tn antigen <=> Thomsen-Friedenreich antigen. UDP-D-galactose + Tn antigen <=> UDP + Thomsen-Friedenreich antigen (R05908, EC 2.4.1.122). Catalysed by glycoprotein-N-acetylgalactosamine 3-beta-galactosyltransferase: C1GALT1 (105294143); C1GALT1-specific chaperone 1: C1GALT1C1 (105304248).
Step 3: Thomsen-Friedenreich antigen <=> (Gal)1 (GalNAc)1 (GlcNAc)1 (Ser/Thr)1. UDP-N-acetyl-D-glucosamine + Thomsen-Friedenreich antigen <=> UDP + G00025 (R05912, EC 2.4.1.102). Catalysed by beta-1,3-galactosyl-O-glycosyl-glycoprotein beta-1,6-N-acetylglucosaminyltransferase: GCNT1 (105303996); N-acetylglucosaminyltransferase 3, mucin type: GCNT3 (105294271); beta-1,6-N-acetylglucosaminyltransferase 4: GCNT4 (105302181).
Step 4: From the product of step 1: Tn antigen <=> (GalNAc)1 (GlcNAc)1 (Ser/Thr)1. Reaction R05909. No gene is listed for this step.
Step 5: (GalNAc)1 (GlcNAc)1 (Ser/Thr)1 <=> (GalNAc)1 (GlcNAc)2 (Ser/Thr)1. UDP-N-acetyl-D-glucosamine + G00028 <=> UDP + G00029 (R05915, EC 2.4.1.148). Catalysed by N-acetylglucosaminyltransferase 3, mucin type: GCNT3.
Step 6: From the product of step 1: Tn antigen <=> (GalNAc)1 (GlcNAc)1 (Ser/Thr)1. UDP-N-acetyl-D-glucosamine + Tn antigen <=> UDP + G00031 (R05910, EC 2.4.1.102). Catalysed by beta-1,3-galactosyl-O-glycosyl-glycoprotein beta-1,6-N-acetylglucosaminyltransferase: GCNT1.

NAD biosynthesis, aspartate => quinolinate => NAD (module M00115, partly present)
Step 1: L-Aspartate <=> Iminoaspartate. L-Aspartate + NAD+ <=> Iminoaspartate + NADH + H+ (R07410, EC 1.4.1.21). Catalysed by aspartate dehydrogenase: ASPDH (105301778). Alternatively: L-Aspartate + NADP+ <=> Iminoaspartate + NADPH + H+ (R07407, EC 1.4.1.21). Catalysed by aspartate dehydrogenase: ASPDH.
Step 2: Iminoaspartate <=> Quinolinate. Reaction R04292. No gene is listed for this step.
Step 3: Quinolinate <=> Nicotinate D-ribonucleotide. Reaction R03348 (QPRT), as in step 7 of module M00912.
Step 4: Nicotinate D-ribonucleotide <=> Deamino-NAD+. Reaction R03005 (NMNAT3, NMNAT2, NMNAT1), as in step 8 of module M00912.
Step 5: Deamino-NAD+ <=> NAD+. Reaction R00257 (105299517, 105309990), as in step 9 of module M00912.

Lipoic acid biosynthesis, plants and bacteria, octanoyl-ACP => dihydrolipoyl-E2/H (module M00881, partly present)
Step 1: Octanoyl-[acp] <=> [Lipoyl-carrier protein E2]-N6-octanoyl-L-lysine. Octanoyl-[acp] + Lipoyl-carrier protein E2 <=> [Lipoyl-carrier protein E2]-N6-octanoyl-L-lysine + Acyl-carrier protein (R12427, EC 2.3.1.181). Catalysed by lipoyltransferase 1: LIPT1.
Step 2: [Lipoyl-carrier protein E2]-N6-octanoyl-L-lysine <=> Enzyme N6-(dihydrolipoyl)lysine. [Lipoyl-carrier protein E2]-N6-octanoyl-L-lysine + [Fe-S] cluster scaffold protein carrying a [4Fe-4S]2+ cluster + 2 S-Adenosyl-L-methionine + 2 Reduced [2Fe-2S] ferredoxin + 8 H+ <=> Enzyme N6-(dihydrolipoyl)lysine + [Fe-S] cluster scaffold protein + 2 Hydrogen sulfide + 4 Fe2+ + 2 L-Methionine + 2 5'-Deoxyadenosine + 2 Oxidized [2Fe-2S] ferredoxin (R12423, EC 2.8.1.8). Catalysed by lipoyl synthase: LIAS.
Step 3: From the substrate of step 1: Octanoyl-[acp] <=> [Glycine cleavage system H]-N6-octanoyl-L-lysine. Reaction R12428 (LIPT2), as in step 1 of module M00883.
Step 4: [Glycine cleavage system H]-N6-octanoyl-L-lysine <=> Dihydrolipoylprotein. Reaction R12424 (LIAS), as in step 2 of module M00883.

Molybdenum cofactor biosynthesis, GTP => molybdenum cofactor (module M00880, partly present)
Step 1: GTP <=> (8S)-3',8-Cyclo-7,8-dihydroguanosine 5'-triphosphate. GTP + S-Adenosyl-L-methionine + Reduced acceptor <=> (8S)-3',8-Cyclo-7,8-dihydroguanosine 5'-triphosphate + 5'-Deoxyadenosine + L-Methionine + Acceptor (R09394, EC 4.1.99.22). Catalysed by GTP 3',8-cyclase / cyclic pyranopterin monophosphate synthase: MOCS1 (105288410).
Step 2: (8S)-3',8-Cyclo-7,8-dihydroguanosine 5'-triphosphate <=> Precursor Z. (8S)-3',8-Cyclo-7,8-dihydroguanosine 5'-triphosphate + H2O <=> Precursor Z + Diphosphate (R11372, EC 4.6.1.17). Catalysed by GTP 3',8-cyclase / cyclic pyranopterin monophosphate synthase: MOCS1.
Step 3: Precursor Z <=> Molybdopterin. Reaction R09395. No gene is listed for this step.
Step 4: Molybdopterin <=> Adenylated molybdopterin. ATP + Molybdopterin <=> Diphosphate + Adenylated molybdopterin (R09726, EC 2.7.7.75). Catalysed by gephyrin: GPHN (105308294).
Step 5: Adenylated molybdopterin <=> Molybdoenzyme molybdenum cofactor. Adenylated molybdopterin + Molybdate <=> Molybdoenzyme molybdenum cofactor + AMP + H2O (R09735, EC 2.10.1.1). Catalysed by gephyrin: GPHN.

Glycosaminoglycan biosynthesis, linkage tetrasaccharide (module M00057, partly present)
Step 1: [Protein]-L-serine <=> (Xyl)1 (Ser)1. UDP-D-xylose + [Protein]-L-serine <=> UDP + G00154 (R05925, EC 2.4.2.26). Catalysed by protein xylosyltransferase: XYLT2 (105295404), XYLT1 (105306026).
Step 2: (Xyl)1 (Ser)1 <=> (Gal)1 (Xyl)1 (Ser)1. UDP-D-galactose + G00154 <=> UDP + G00155 (R05926, EC 2.4.1.133). Catalysed by xylosylprotein 4-beta-galactosyltransferase: B4GALT7 (105293497).
Step 3: (Gal)1 (Xyl)1 (Ser)1 <=> (Gal)2 (Xyl)1 (Ser)1. Reaction R05927. No gene is listed for this step.
Step 4: (Gal)2 (Xyl)1 (Ser)1 <=> (Gal)2 (GlcA)1 (Xyl)1 (Ser)1. UDP-D-glucuronate + G00156 <=> UDP + G00157 (R05928, EC 2.4.1.135). Catalysed by galactosylgalactosylxylosylprotein 3-beta-glucuronosyltransferase 3: B3GAT3 (105297798).

Histidine degradation, histidine => N-formiminoglutamate => glutamate (module M00045, partly present)
Step 1: L-Histidine <=> Urocanate. L-Histidine <=> Urocanate + Ammonia (R01168, EC 4.3.1.3). Catalysed by histidine ammonia-lyase: HAL (105295994).
Step 2: Urocanate <=> 4-Imidazolone-5-propanoate. 4-Imidazolone-5-propanoate <=> Urocanate + H2O (R02914, EC 4.2.1.49). Catalysed by urocanate hydratase: UROC1 (105302847).
Step 3: 4-Imidazolone-5-propanoate <=> N-Formimino-L-glutamate. 4-Imidazolone-5-propanoate + H2O <=> N-Formimino-L-glutamate (R02288, EC 3.5.2.7). Catalysed by imidazolonepropionase: AMDHD1 (105296028).
Step 4: N-Formimino-L-glutamate <=> N-Formyl-L-glutamate. Reaction R02286. No gene is listed for this step.
Step 5: N-Formyl-L-glutamate <=> L-Glutamate. Reaction R00525. No gene is listed for this step.

C21-Steroid hormone biosynthesis, progesterone => corticosterone/aldosterone (module M00108, partly present)
Step 1: Progesterone <=> 11-Deoxycorticosterone. Progesterone + [Reduced NADPH---hemoprotein reductase] + Oxygen <=> 11-Deoxycorticosterone + [Oxidized NADPH---hemoprotein reductase] + H2O (R02213, EC 1.14.14.16). Catalysed by steroid 21-monooxygenase: 105305287.
Step 2: 11-Deoxycorticosterone <=> Corticosterone. 11-Deoxycorticosterone + 2 Reduced ferredoxin + Oxygen + 2 H+ <=> Corticosterone + 2 Oxidized ferredoxin + H2O (R03851, EC 1.14.15.4). Catalysed by steroid 11beta-monooxygenase: 105302023, 105310134.
Step 3: Corticosterone <=> 18-Hydroxycorticosterone. Reaction R03262. No gene is listed for this step.
Step 4: 18-Hydroxycorticosterone <=> Aldosterone. Reaction R03263. No gene is listed for this step.

Inositol phosphate metabolism, Ins(1,3,4)P3 => phytate (module M00132, partly present)
Step 1: 1D-myo-Inositol 1,3,4-trisphosphate <=> 1D-myo-Inositol 1,3,4,6-tetrakisphosphate. ATP + 1D-myo-Inositol 1,3,4-trisphosphate <=> ADP + 1D-myo-Inositol 1,3,4,6-tetrakisphosphate (R03429, EC 2.7.1.159). Catalysed by inositol-1,3,4-trisphosphate 5/6-kinase / inositol-tetrakisphosphate 1-kinase: ITPK1 (105300812).
Step 2: 1D-myo-Inositol 1,3,4,6-tetrakisphosphate <=> 1D-myo-Inositol 1,3,4,5,6-pentakisphosphate. ATP + 1D-myo-Inositol 1,3,4,6-tetrakisphosphate <=> ADP + 1D-myo-Inositol 1,3,4,5,6-pentakisphosphate (R03478, EC 2.7.1.140). Catalysed by inositol-polyphosphate multikinase: IPMK (105293454).
Step 3: 1D-myo-Inositol 1,3,4,5,6-pentakisphosphate <=> Phytic acid. Reaction R05202. No gene is listed for this step.

Phosphatidylethanolamine (PE) biosynthesis, PA => PS => PE (module M00093, partly present)
Step 1: Phosphatidate <=> CDP-diacylglycerol. CTP + Phosphatidate <=> Diphosphate + CDP-diacylglycerol (R01799, EC 2.7.7.41). Catalysed by phosphatidate cytidylyltransferase: CDS1 (105289588), CDS2 (105299416).
